Pathway: Fatty acid degradation - Methanosarcina sp. 795
KEGG pathway metw00071
Organism: Methanosarcina sp. 795 (Prokaryotes > Archaea > Methanobacteriota > Methanosarcina)
Derived from the reference map by orthology, which does not show that the pathway is active here.
Only part of this genome's gene assignments is listed here.
Class: Metabolism > Lipid metabolism

[Reactions]
* 3-Oxohexanoyl-CoA <=> Butanoyl-CoA + Acetyl-CoA. Acetyl-CoA + Butanoyl-CoA <=> CoA + 3-Oxohexanoyl-CoA (R01177, EC 2.3.1.9). Catalysed by acetyl-CoA C-acetyltransferase: AAY43_01295.
* Acetoacetyl-CoA <=> Acetyl-CoA. 2 Acetyl-CoA <=> CoA + Acetoacetyl-CoA (R00238, EC 2.3.1.9). Catalysed by acetyl-CoA C-acetyltransferase: AAY43_01295.
